formaldehyde oxidation I in an organism or community that the file does not name
Subsystem of L_lactis_NZ9000 (DriesClose/Validation-PaRMMoSaHN), a genome-scale metabolic model of an organism or community that the file does not name. It holds 8 reactions and 3 genes.

1. D-glucose-6-phosphate aldose-ketose-isomerase (rxn00558_c0), EC 5.3.1.9
   D-glucose-6-phosphate <-> D-fructose-6-phosphate  (cytosol)
   Genes: KDHFCO_12730

2. beta-D-Glucose 6-phosphate ketol-isomerase (rxn02380_c0), EC 5.3.1.9
   beta-D-Glucose 6-phosphate <-> D-fructose-6-phosphate  (cytosol)
   Genes: KDHFCO_12730

3. D-glucose-6-phosphate:NADP+ 1-oxidoreductase (rxn00604_c0), EC 1.1.1.49
   NADP + D-glucose-6-phosphate <-> H+ + NADPH + 6-phospho-D-glucono-1-5-lactone  (cytosol)
   Genes: KDHFCO_13005

4. 6-Phospho-D-glucono-1,5-lactone lactonohydrolase (rxn01476_c0), EC 3.1.1.31
   H2O + 6-phospho-D-glucono-1-5-lactone -> H+ + 6-Phospho-D-gluconate  (cytosol)
   Genes: KDHFCO_12635

5. beta-D-Glucose-6-phosphate:NADP+ 1-oxoreductase (rxn01975_c0), EC 1.1.1.49
   NADP + beta-D-Glucose 6-phosphate <-> H+ + NADPH + 6-phospho-D-glucono-1-5-lactone  (cytosol)
   Genes: KDHFCO_13005

6. D-glucose-6-phosphate:NADP+ 1-oxidoreductase (rxn15072_c0), EC 1.1.1.49
   NADP + 6-O-phosphonato-alpha-D-glucopyranose <-> H+ + NADPH + 6-phospho-D-glucono-1-5-lactone  (cytosol)
   Genes: KDHFCO_13005

7. alpha-D-Glucose 6-phosphate ketol-isomerase (rxn01977_c0), EC 5.3.1.9
   D-glucose-6-phosphate <-> beta-D-Glucose 6-phosphate  (cytosol)
   Genes: KDHFCO_12730

8. alpha-D-Glucose 6-phosphate ketol-isomerase (rxn15364_c0), EC 5.3.1.9
   6-O-phosphonato-alpha-D-glucopyranose <-> 6-O-phosphonato-beta-D-fructofuranose  (cytosol)
   Genes: KDHFCO_12730